Organism: Escherichia coli O111:H- str. 11128
Category: Metabolite Pathway / Metabolic

Summary
Biotin (vitamin H or vitamin B7) is the essential cofactor of biotin-dependent carboxylases, such as pyruvate carboxylase and acetyl-CoA carboxylase. In E. coli and many organisms, pimelate thioester is derived from malonyl-ACP. The pathway starts with a malonyl-[acp] interacting with S-adenosylmethionine through a biotin synthesis protein BioC resulting in an S-adenosylhomocysteine and a malonyl-[acp] methyl ester. The latter compound is then involved in the synthesis of a 3-ketoglutaryl-[acp] methyl ester through a 3-oxoacyl-[acyl-carrier-protein] synthase. The compound 3-ketoglutaryl-[acp] methyl ester is reduced by a NADPH-mediated 3-oxoacyl-[acyl-carrier-protein] reductase resulting in a 3R-hydroxyglutaryl-[acp] methyl ester. It is then dehydrated through a (3R)-hydroxymyristoyl-[acp] dehydratase producing an enoylglutaryl-[acp] methyl ester. enoylglutaryl-[acp] methyl ester is then reduced through an NADPH mediated enoyl-acp-reductase [NADH] resulting in a glutaryl-[acp] methyl ester. Continuing, glutaryl-[acp] methyl ester interacts with a malonyl-[acp] through a 3-oxoacyl-[acp] synthase 2 resulting in a 3-ketopimeloyl [acp] methyl ester then is further reduced through an NADPH 3-oxoacyl [acp] reductase producing a 3-hydroxypimeloyl-[acp] methyl ester and then dehydrated by (3R)-hydroxymyristoyl-[acp] dehydratase to produce an enoylpimeloyl-[acp] methyl ester. The product is then reduced by an NADPH-dependent enoyl-[acp]reductase resulting in a pimeloyl-[acp] methyl ester. Reacting with water through a carboxylesterase, pimeloyl-[acp] methyl ester is converted into a pimeloyl-[acp] and a methanol. The pimeloyl-acp reacts with L-alanine through an 8-amino-7-oxononanoate synthase resulting in 8-amino-7-oxononanoate which in turn reacts with S-adenosylmethionine through a 7,8-diaminonanoate transaminase resulting in an S-adenosyl-4-methylthio-2-oxobutanoate and 7,8-diaminononanoate. The latter compound is then dephosphorylated through a dethiobiotin synthetase resulting in a dethiobiotin. This compound interacts with a sulfurated[sulfur carrier), a hydrogen ion, and an S-adenosylmethionine through a biotin synthase to produce biotin and releasing L-methionine and a 5-deoxyadenosine. Finally, biotin is then metabolized by a bifunctional protein resulting in pyrophosphate and biotinyl-5-AMP which in turn reacts with the same protein (bifunctional protein birA resulting in a biotin carboxyl carrying protein. This product then enters fatty acid biosynthesis.

References
PMID 3899863, PMID 3536662, PMID 8265357, PMID 3058702, PMID 9278503, PMID 16738553, PMID 3076376, PMID 9205837, PMID 14996818, PMID 1556094, PMID 8905232, PMID 3277952, PMID 7592873, PMID 1364817

Pathway: Biotin Metabolism (SMP0380174)